A KEGG organism pathway
Organism: Acinetobacter sp. LoGeW2-3 (Prokaryotes > Bacteria > other Gammaproteobacteria > Acinetobacter)
Genes are placed on KEGG's reference pathway by orthology. The organism may not use every step.
Only part of this genome's gene assignments is listed here.

Genes:
* ligA (BS636_02025): DNA ligase (NAD+) [K01972; EC 6.5.1.2]
* uvrC (BS636_04205): excinuclease ABC subunit C [K03703]

This pathway is Nucleotide excision repair - Acinetobacter sp. LoGeW2-3.
KEGG pathway acig03420
Class: Genetic Information Processing > Replication and repair
